Glycerophospholipid metabolism in Bacteroides uniformis CL03T12C37
Subsystem of 997890.6 (emmamglass/PATHGENN), a genome-scale metabolic model of Bacteroides uniformis CL03T12C37. It holds 16 reactions and 19 genes.
The model file names no subsystems; reactions are grouped by the subsystem or pathway that their identifiers have in BiGG, VMH, KEGG or MetaCyc, so a group may be only a fragment of its pathway.
Gene identifiers with a prefix, such as dal:Dalk_2094, appear to be sequence matches in KEGG and can belong to other species.

reaction | equation | compartment | EC | gene rule | PMID
rxn02450_c: L-2-Lysophosphatidylethanolamine aldehydohydrolase | L-1-Lysophosphatidylethanolamine + H2O <=> Carboxylic acid + Glycerophosphoethanolamine + H+ | cytosol | 3.1.1.5 | dal:Dalk_2094 or aym:YM304_37040 | -
rxn06375_c: 1-Acyl-sn-glycero-3-phosphoethanolamine aldehydohydrolase | L-2-Lysophosphatidylethanolamine + H2O <=> Carboxylic acid + H+ + Glycerophosphoethanolamine | cytosol | 3.1.1.5 | dal:Dalk_2094 or aym:YM304_37040 | -
rxn15666_c: 2-Lysophosphatidylcholine Acylhydrolase | 2-Lysolecithin + H2O <=> Carboxylic acid + H+ + Glycerophosphocholine | cytosol | 3.1.1.5 | dal:Dalk_2094 or aym:YM304_37040 | -
rxn15365_c: 2-Acyl-sn-glycero-3-phosphocholine acylhydrolase | 3-Lysolecithin + H2O <=> Glycerophosphocholine + Fatty acid + H+ | cytosol | 3.1.1.5 | dal:Dalk_2094 or aym:YM304_37040 | -
rxn33398_c: Sn-Glycero-3-Phosphocholine Glycerophosphohydrolase | H2O + Glycerophosphocholine => Choline + H+ + Glycerol-3-phosphate | cytosol | 3.1.4.2, 3.1.4.46 | bun:Bun01g_35450 or euz:DVS28_a5011 or bun:Bun01g_06490 or bun:Bun01g_29240 | -
rxn37873_c: 1.1.1.8-RXN | NAD + Glycerol-3-phosphate <=> NADH + H+ + Glycerone-phosphate | cytosol | 1.1.1.8, 1.1.1.94 | bun:Bun01g_37950 | -
rxn31786_c: Glycerol-3-Phosphate Dehydrogenase (Nad(P)+)-(Nadp) | NADP + Glycerol-3-phosphate <=> NADPH + H+ + Glycerone-phosphate | cytosol | 1.1.1.94 | bun:Bun01g_37950 | -
rxn06045_c: CDPdiacylglycerol:sn-glycerol-3-phosphate 3-phosphatidyltransferase | Glycerol-3-phosphate + CDP-diacylglycerol <=> CMP + H+ + Phosphatidylglycerophosphate | cytosol | 2.7.8.5 | bun:Bun01g_21020 | -
rxn06080_c: Phosphatidylglycerophosphate phosphohydrolase | Phosphatidylglycerophosphate + H2O <=> Phosphate + Phosphatidylglycerol | cytosol | 3.1.3.27 | pit:PIN17_A0288 or bun:Bun01g_21000 | -
rxn07267_c: cardiolipin synthase | 2 Phosphatidylglycerol <=> Cardiolipin + Glycerol | cytosol | 2.7.8.- | bun:Bun01g_37500 or xph:XppCFBP6546_13635 or bun:Bun01g_15220 | -
rxn05963_c: Phosphatidylcholine phosphatidohydrolase | Lecithin + H2O <=> H+ + Choline + 1,2-diacyl-sn-glycerol 3-phosphate | cytosol | 3.1.4.4 | pfg:AB870_00235 or fsi:Flexsi_0525 | -
rxn06086_c: Phosphatidylethanolamine phosphatidohydrolase | H2O + Phosphatidylethanolamine <=> 1,2-diacyl-sn-glycerol 3-phosphate + H+ + Aminoethanol | cytosol | 3.1.4.4 | pfg:AB870_00235 or fsi:Flexsi_0525 | -
rxn06043_c: CTP:phosphatidate cytidyltransferase | CTP + 1,2-diacyl-sn-glycerol 3-phosphate <=> PPi + CDP-diacylglycerol | cytosol | 2.7.7.41 | bun:Bun01g_15410 | -
rxn29959_c: Glycerophosphodiester phosphodiesterase (Glycerophosphoethanolamine) | H2O + Glycerophosphoethanolamine => Glycerol-3-phosphate + Aminoethanol + H+ | cytosol | 3.1.4.2, 3.1.4.46 | bun:Bun01g_35450 or euz:DVS28_a5011 or bun:Bun01g_06490 or bun:Bun01g_29240 | -
rxn06090_c: Phsophatidyl-L-serine carboxy-lyase | ps_BS + H+ <=> Phosphatidylethanolamine + CO2 | cytosol | 4.1.1.65 | bun:Bun01g_14940 or lbl:LBL_1850 | -
rxn31777_c: Cholinephosphate Cytidylyltransferase | Phosphocholine + CTP <=> CDPcholine + PPi | cytosol | 2.7.7.15 | amu:Amuc_1747 | -

Genes: dal:Dalk_2094, aym:YM304_37040, bun:Bun01g_35450, euz:DVS28_a5011, bun:Bun01g_06490, bun:Bun01g_29240, pit:PIN17_A0288, bun:Bun01g_21000, bun:Bun01g_14940, lbl:LBL_1850, pfg:AB870_00235, fsi:Flexsi_0525, amu:Amuc_1747, bun:Bun01g_37500, xph:XppCFBP6546_13635, bun:Bun01g_15220, bun:Bun01g_37950, bun:Bun01g_15410, bun:Bun01g_21020